One subsystem of AGORA 1.03 Coprococcus catus GD/7, a genome-scale metabolic model of Coprococcus catus GD/7: 4 reactions and 3 genes.

reaction | equation | compartment | EC | gene rule | PMID
Adenine Phosphoribosyltransferase | Adenine + 5-Phospho-alpha-D-ribose 1-diphosphate => AMP + Diphosphate | cytosol | 2.4.2.7, 2.4.2.8 | g.3102.peg.1456 | -
Guanine Phosphoribosyltransferase | Guanine + 5-Phospho-alpha-D-ribose 1-diphosphate => GMP + Diphosphate | cytosol | 2.4.2.22, 2.4.2.7, 2.4.2.8 | g.3102.peg.3103 | -
Hypoxanthine Phosphoribosyltransferase (Hypoxanthine) | Hypoxanthine + 5-Phospho-alpha-D-ribose 1-diphosphate => IMP + Diphosphate | cytosol | 2.4.2.8 | g.3102.peg.3103 | -
uracil phosphoribosyltransferase | 5-Phospho-alpha-D-ribose 1-diphosphate + uracil => Diphosphate + UMP | cytosol | 2.4.2.9 | g.3102.peg.3279 and unknown gene | -

Subsystem: Nucleotide salvage pathway